Path2Models BMID000000141461: Zeatin biosynthesis
Organism: Desulfovibrio africanus str. Walvis Bay
1 reaction and 1 gene.
The model assigns no subsystems; reactions are grouped by the KEGG pathway of their KEGG reaction, so a group may be only a fragment of its pathway. Arrows are two-way because the pipeline did not curate directions.

1. delta2-isopentenyl-diphosphate:tRNA isopentenyltransferase, EC 2.5.1.75, 2.5.1.8
   Dimethylallyl diphosphate + polynucleotide ⇌ diphosphate(3-) + tRNA containing 6-isopentenyladenosine  (intracellular)
   Genes: Desaf_2991